Cell Envelope Biosynthesis in an organism or community that the file does not name
Subsystem of iJN678_acetate_mutant (SBGlab/PROMICON), a genome-scale metabolic model of an organism or community that the file does not name. It holds 71 reactions and 35 genes.
The model file names no subsystems; reactions are grouped by the subsystem or pathway that their identifiers have in BiGG, VMH, KEGG or MetaCyc, so a group may be only a fragment of its pathway.

- H+ + NADPH + Acetoacetyl-ACP <=> (3R)-3-Hydroxyacyl-[acyl-carrier protein] + NADP+ in the cytosol. 3-oxoacyl-[acyl-carrier-protein] reductase (n-C4:0) (EC 1.1.1.100), encoded by SGL_RS07245 or SGL_RS12965 or SGL_RS00360.
- (3R)-3-Hydroxyacyl-[acyl-carrier protein] => H2O + But-2-enoyl-[acyl-carrier protein] in the cytosol. 3-hydroxyacyl-[acyl-carrier-protein] dehydratase (n-C4:0) (EC 4.2.1.58), encoded by SGL_RS08755.
- But-2-enoyl-[acyl-carrier protein] + H+ + NADPH => NADP+ + Butyryl-ACP (n-C4:0ACP) in the cytosol. Enoyl-[acyl-carrier-protein] reductase (NADPH) (n-C4:0) (EC 2.3.1.86), encoded by SGL_RS04250.
- H+ + Malonyl-[acyl-carrier protein] + Butyryl-ACP (n-C4:0ACP) => 3-Oxohexanoyl-[acyl-carrier protein] + Acyl carrier protein + CO2 in the cytosol. 3-oxoacyl-[acyl-carrier-protein] synthase (n-C6:0) (EC 2.3.1.86), encoded by SGL_RS05665 or SGL_RS09720.
- H+ + NADPH + 3-Oxohexanoyl-[acyl-carrier protein] <=> (R)-3-Hydroxyhexanoyl-[acyl-carrier protein] + NADP+ in the cytosol. 3-oxoacyl-[acyl-carrier-protein] reductase (n-C6:0) (EC 1.1.1.100, 2.3.1.-, 2.3.1.85), encoded by SGL_RS07245 or SGL_RS12965 or SGL_RS00360.
- (R)-3-Hydroxyhexanoyl-[acyl-carrier protein] => H2O + Trans-Hex-2-enoyl-[acyl-carrier protein] in the cytosol. 3-hydroxyacyl-[acyl-carrier-protein] dehydratase (n-C6:0) (EC 2.3.1.-, 2.3.1.85, 2.3.1.86), encoded by SGL_RS08755.
- Trans-Hex-2-enoyl-[acyl-carrier protein] + H+ + NADPH => NADP+ + Hexanoyl-ACP (n-C6:0ACP) in the cytosol. Enoyl-[acyl-carrier-protein] reductase (NADPH) (n-C6:0) (EC 2.3.1.86), encoded by SGL_RS04250.
- H+ + Malonyl-[acyl-carrier protein] + Hexanoyl-ACP (n-C6:0ACP) => 3-Oxooctanoyl-[acyl-carrier protein] + Acyl carrier protein + CO2 in the cytosol. 3-oxoacyl-[acyl-carrier-protein] synthase (n-C8:0) (EC 2.3.1.86), encoded by SGL_RS05665 or SGL_RS09720.
- H+ + NADPH + 3-Oxooctanoyl-[acyl-carrier protein] <=> (R)-3-Hydroxyoctanoyl-[acyl-carrier protein] + NADP+ in the cytosol. 3-oxoacyl-[acyl-carrier-protein] reductase (n-C8:0) (EC 1.1.1.100, 2.3.1.-, 2.3.1.85), encoded by SGL_RS07245 or SGL_RS12965 or SGL_RS00360.
- (R)-3-Hydroxyoctanoyl-[acyl-carrier protein] => H2O + Trans-Oct-2-enoyl-[acyl-carrier protein] in the cytosol. 3-hydroxyacyl-[acyl-carrier-protein] dehydratase (n-C8:0) (EC 2.3.1.-, 2.3.1.85, 2.3.1.86), encoded by SGL_RS08755.
- Trans-Oct-2-enoyl-[acyl-carrier protein] + H+ + NADPH => NADP+ + Octanoyl-ACP (n-C8:0ACP) in the cytosol. Enoyl-[acyl-carrier-protein] reductase (NADPH) (n-C8:0) (EC 2.3.1.86), encoded by SGL_RS04250.
- H+ + Malonyl-[acyl-carrier protein] + Octanoyl-ACP (n-C8:0ACP) => 3-Oxodecanoyl-[acyl-carrier protein] + Acyl carrier protein + CO2 in the cytosol. 3-oxoacyl-[acyl-carrier-protein] synthase (n-C10:0) (EC 2.3.1.86), encoded by SGL_RS05665 or SGL_RS09720.
- 3-Oxodecanoyl-[acyl-carrier protein] + H+ + NADPH <=> (R)-3-Hydroxydecanoyl-[acyl-carrier protein] + NADP+ in the cytosol. 3-oxoacyl-[acyl-carrier-protein] reductase (n-C10:0) (EC 1.1.1.100, 2.3.1.-, 2.3.1.85), encoded by SGL_RS07245 or SGL_RS12965 or SGL_RS00360.
- (R)-3-Hydroxydecanoyl-[acyl-carrier protein] => H2O + Trans-Dec-2-enoyl-[acyl-carrier protein] in the cytosol. 3-hydroxyacyl-[acyl-carrier-protein] dehydratase (n-C10:0) (EC 2.3.1.-, 2.3.1.85, 2.3.1.86), encoded by SGL_RS08755.
- Trans-Dec-2-enoyl-[acyl-carrier protein] + H+ + NADPH => NADP+ + Decanoyl-ACP (n-C10:0ACP) in the cytosol. Enoyl-[acyl-carrier-protein] reductase (NADPH) (n-C10:0) (EC 2.3.1.86), encoded by SGL_RS04250.
- H+ + Malonyl-[acyl-carrier protein] + Decanoyl-ACP (n-C10:0ACP) => 3-Oxododecanoyl-[acyl-carrier protein] + Acyl carrier protein + CO2 in the cytosol. 3-oxoacyl-[acyl-carrier-protein] synthase (n-C12:0) (EC 2.3.1.86), encoded by SGL_RS05665 or SGL_RS09720.
- H+ + NADPH + 3-Oxododecanoyl-[acyl-carrier protein] <=> (R)-3-Hydroxydodecanoyl-[acyl-carrier protein] + NADP+ in the cytosol. 3-oxoacyl-[acyl-carrier-protein] reductase (n-C12:0) (EC 1.1.1.100, 2.3.1.-, 2.3.1.85), encoded by SGL_RS07245 or SGL_RS12965 or SGL_RS00360.
- (R)-3-Hydroxydodecanoyl-[acyl-carrier protein] => H2O + Trans-Dodec-2-enoyl-[acyl-carrier protein] in the cytosol. 3-hydroxyacyl-[acyl-carrier-protein] dehydratase (n-C12:0) (EC 2.3.1.-, 2.3.1.85, 2.3.1.86), encoded by SGL_RS08755.
- Trans-Dodec-2-enoyl-[acyl-carrier protein] + H+ + NADPH => NADP+ + Dodecanoyl-ACP (n-C12:0ACP) in the cytosol. Enoyl-[acyl-carrier-protein] reductase (NADPH) (n-C12:0) (EC 2.3.1.86), encoded by SGL_RS04250.
- H+ + Malonyl-[acyl-carrier protein] + Dodecanoyl-ACP (n-C12:0ACP) => 3-Oxotetradecanoyl-[acyl-carrier protein] + Acyl carrier protein + CO2 in the cytosol. 3-oxoacyl-[acyl-carrier-protein] synthase (n-C14:0) (EC 2.3.1.86), encoded by SGL_RS05665 or SGL_RS09720.
- H+ + NADPH + 3-Oxotetradecanoyl-[acyl-carrier protein] => (R)-3-Hydroxytetradecanoyl-[acyl-carrier protein] + NADP+ in the cytosol. 3-oxoacyl-[acyl-carrier-protein] reductase (n-C14:0) (EC 1.1.1.100, 2.3.1.-, 2.3.1.85), encoded by SGL_RS07245 or SGL_RS12965 or SGL_RS00360.
- (R)-3-Hydroxytetradecanoyl-[acyl-carrier protein] => H2O + Trans-Tetradec-2-enoyl-[acyl-carrier protein] in the cytosol. 3-hydroxyacyl-[acyl-carrier-protein] dehydratase (n-C14:0) (EC 2.3.1.-, 2.3.1.85, 2.3.1.86), encoded by SGL_RS08755.
- Trans-Tetradec-2-enoyl-[acyl-carrier protein] + H+ + NADPH => NADP+ + Myristoyl-ACP (n-C14:0ACP) in the cytosol. Enoyl-[acyl-carrier-protein] reductase (NADPH) (n-C14:0) (EC 2.3.1.86), encoded by SGL_RS04250.
- H+ + Malonyl-[acyl-carrier protein] + Myristoyl-ACP (n-C14:0ACP) => 3-Oxohexadecanoyl-[acyl-carrier protein] + Acyl carrier protein + CO2 in the cytosol. 3-oxoacyl-[acyl-carrier-protein] synthase (n-C16:0) (EC 2.3.1.86), encoded by SGL_RS05665 or SGL_RS09720.
- H+ + NADPH + 3-Oxohexadecanoyl-[acyl-carrier protein] <=> R-3-hydroxypalmitoyl-[acyl-carrier protein] + NADP+ in the cytosol. 3-oxoacyl-[acyl-carrier-protein] reductase (n-C16:0) (EC 1.1.1.100, 2.3.1.-, 2.3.1.85), encoded by SGL_RS07245 or SGL_RS12965 or SGL_RS00360.
- R-3-hydroxypalmitoyl-[acyl-carrier protein] => H2O + Trans-Hexadec-2-enoyl-[acyl-carrier protein] in the cytosol. 3-hydroxyacyl-[acyl-carrier-protein] dehydratase (n-C16:0) (EC 2.3.1.-, 2.3.1.85, 2.3.1.86), encoded by SGL_RS08755.
- Trans-Hexadec-2-enoyl-[acyl-carrier protein] + H+ + NADPH => NADP+ + Palmitoyl-ACP (n-C16:0ACP) in the cytosol. Enoyl-[acyl-carrier-protein] reductase (NADPH) (n-C16:0) (EC 1.3.1.10), encoded by SGL_RS04250.
- H+ + Malonyl-[acyl-carrier protein] + Palmitoyl-ACP (n-C16:0ACP) => 3-Oxooctadecanoyl-[acyl-carrier protein] + Acyl carrier protein + CO2 in the cytosol. 3-oxoacyl-[acyl-carrier-protein] synthase (n-C18:0) (EC 2.3.1.41), encoded by SGL_RS05665 or SGL_RS09720.
- H+ + NADPH + 3-Oxooctadecanoyl-[acyl-carrier protein] => (R)-3-Hydroxyoctadecanoyl-[acyl-carrier protein] + NADP+ in the cytosol. 3-oxoacyl-[acyl-carrier-protein] reductase (n-C18:0) (EC 1.1.1.100), encoded by SGL_RS07245 or SGL_RS12965 or SGL_RS00360.
- (R)-3-Hydroxyoctadecanoyl-[acyl-carrier protein] => H2O + Trans-octadec-2-enoyl-[acyl-carrier protein] in the cytosol. 3-hydroxyacyl-[acyl-carrier-protein] dehydratase (n-C18:0) (EC 2.3.1.-, 4.2.1.-, 4.2.1.61), encoded by SGL_RS08755.
- Trans-octadec-2-enoyl-[acyl-carrier protein] + H+ + NADPH => NADP+ + Octadecanoyl-ACP (n-C18:0ACP) in the cytosol. Enoyl-[acyl-carrier-protein] reductase (NADPH) (n-C18:0) (EC 1.3.1.10), encoded by SGL_RS04250.
- Trans-Dec-2-enoyl-[acyl-carrier protein] <=> Cis-dec-3-enoyl-[acyl-carrier protein] (n-C10:1) in the cytosol. Trans-2-decenoyl-ACP isomerase, no gene assigned.
- H+ + Malonyl-[acyl-carrier protein] + Cis-dec-3-enoyl-[acyl-carrier protein] (n-C10:1) => 3-oxo-cis-dodec-5-enoyl-[acyl-carrier protein] + Acyl carrier protein + CO2 in the cytosol. 3-oxoacyl-[acyl-carrier-protein] synthase (n-C12:1) (EC 2.3.1.41), encoded by SGL_RS05665 or SGL_RS09720.
- H+ + NADPH + 3-oxo-cis-dodec-5-enoyl-[acyl-carrier protein] => (R)-3-hydroxy-cis-dodec-5-enoyl-[acyl-carrier protein] + NADP+ in the cytosol. 3-oxoacyl-[acyl-carrier-protein] reductase (n-C12:1) (EC 1.1.1.100), encoded by SGL_RS07245.
- (R)-3-hydroxy-cis-dodec-5-enoyl-[acyl-carrier protein] => H2O + Trans-3-cis-5-dodecenoyl-[acyl-carrier protein] in the cytosol. 3-hydroxyacyl-[acyl-carrier-protein] dehydratase (n-C12:1) (EC 4.2.1.61), encoded by SGL_RS08755.
- Trans-3-cis-5-dodecenoyl-[acyl-carrier protein] + H+ + NADPH => NADP+ + Cis-dodec-5-enoyl-[acyl-carrier protein] (n-C12:1) in the cytosol. Enoyl-[acyl-carrier-protein] reductase (NADPH) (n-C12:1) (EC 1.3.1.10), encoded by SGL_RS04250.
- H+ + Malonyl-[acyl-carrier protein] + Cis-dodec-5-enoyl-[acyl-carrier protein] (n-C12:1) => 3-oxo-cis-myristol-7-eoyl-[acyl-carrier protein] + Acyl carrier protein + CO2 in the cytosol. 3-oxoacyl-[acyl-carrier-protein] synthase (n-C14:1) (EC 2.3.1.41), encoded by SGL_RS05665 or SGL_RS09720.
- H+ + NADPH + 3-oxo-cis-myristol-7-eoyl-[acyl-carrier protein] => (R)-3-hydroxy-cis-myristol-7-eoyl-[acyl-carrier protein] + NADP+ in the cytosol. 3-oxoacyl-[acyl-carrier-protein] reductase (n-C14:1) (EC 1.1.1.100), encoded by SGL_RS07245.
- (R)-3-hydroxy-cis-myristol-7-eoyl-[acyl-carrier protein] => H2O + Trans-3-cis-7-myristoleoyl-[acyl-carrier protein] in the cytosol. 3-hydroxyacyl-[acyl-carrier-protein] dehydratase (n-C14:1) (EC 4.2.1.61), encoded by SGL_RS08755.
- Trans-3-cis-7-myristoleoyl-[acyl-carrier protein] + H+ + NADPH => NADP+ + Cis-tetradec-7-enoyl-[acyl-carrier protein] (n-C14:1) in the cytosol. Enoyl-[acyl-carrier-protein] reductase (NADPH) (n-C14:1) (EC 1.3.1.10), encoded by SGL_RS04250.
- H+ + Malonyl-[acyl-carrier protein] + Cis-tetradec-7-enoyl-[acyl-carrier protein] (n-C14:1) => 3-oxo-cis-palm-9-eoyl-[acyl-carrier protein] + Acyl carrier protein + CO2 in the cytosol. 3-oxoacyl-[acyl-carrier-protein] synthase (n-C16:1) (EC 2.3.1.41), encoded by SGL_RS05665 or SGL_RS09720.
- H+ + NADPH + 3-oxo-cis-palm-9-eoyl-[acyl-carrier protein] => (R)-3-hydroxy-cis-palm-9-eoyl-[acyl-carrier protein] + NADP+ in the cytosol. 3-oxoacyl-[acyl-carrier-protein] reductase (n-C16:1) (EC 1.1.1.100), encoded by SGL_RS07245.
- (R)-3-hydroxy-cis-palm-9-eoyl-[acyl-carrier protein] => H2O + Trans-3-cis-9-palmitoleoyl-[acyl-carrier protein] in the cytosol. 3-hydroxyacyl-[acyl-carrier-protein] dehydratase (n-C16:1) (EC 4.2.1.61), encoded by SGL_RS08755.
- Trans-3-cis-9-palmitoleoyl-[acyl-carrier protein] + H+ + NADPH => NADP+ + Cis-hexadec-9-enoyl-[acyl-carrier protein] (n-C16:1) in the cytosol. Enoyl-[acyl-carrier-protein] reductase (NADPH) (n-C16:1) (EC 1.3.1.10), encoded by SGL_RS04250.
- H+ + Malonyl-[acyl-carrier protein] + Cis-hexadec-9-enoyl-[acyl-carrier protein] (n-C16:1) => 3-oxo-cis-vacc-11-enoyl-[acyl-carrier protein] + Acyl carrier protein + CO2 in the cytosol. 3-oxoacyl-[acyl-carrier-protein] synthase (n-C18:1) (EC 2.3.1.179), encoded by SGL_RS05665 or SGL_RS09720.
- H+ + NADPH + 3-oxo-cis-vacc-11-enoyl-[acyl-carrier protein] => (R)-3-hydroxy-cis-vacc-11-enoyl-[acyl-carrier protein] + NADP+ in the cytosol. 3-oxoacyl-[acyl-carrier-protein] reductase (n-C18:1) (EC 1.1.1.100), encoded by SGL_RS07245.
- (R)-3-hydroxy-cis-vacc-11-enoyl-[acyl-carrier protein] => H2O + Trans-3-cis-11-vacceoyl-[acyl-carrier protein] in the cytosol. 3-hydroxyacyl-[acyl-carrier-protein] dehydratase (n-C18:1) (EC 4.2.1.61), encoded by SGL_RS08755.
- Trans-3-cis-11-vacceoyl-[acyl-carrier protein] + H+ + NADPH => NADP+ + Cis-octadec-11-enoyl-[acyl-carrier protein] (n-C18:1) in the cytosol. Enoyl-[acyl-carrier-protein] reductase (NADPH) (n-C18:1) (EC 1.3.1.10), encoded by SGL_RS04250.
- ATP + 2 D-Alanine <=> ADP + H+ + Phosphate + D-Alanyl-D-alanine in the cytosol. D-alanine-D-alanine ligase (reversible) (EC 6.3.2.4), encoded by SGL_RS07575.
- ATP + D-Alanyl-D-alanine + UDP-N-acetylmuramoyl-L-alanyl-D-gamma-glutamyl-meso-2,6-diaminopimelate => ADP + H+ + Phosphate + UDP-N-acetylmuramoyl-L-alanyl-D-glutamyl-meso-2,6-diaminopimeloyl-D-alanyl-D-alanine in the cytosol. UDP-N-acetylmuramoyl-L-alanyl-D-glutamyl-meso-2,6-diaminopimeloyl-D-alanyl-D-alanine synthetase (EC 6.3.2.10), encoded by SGL_RS10140.
- Undecaprenyl phosphate + UDP-N-acetylmuramoyl-L-alanyl-D-glutamyl-meso-2,6-diaminopimeloyl-D-alanyl-D-alanine => UMP + Undecaprenyl-diphospho-N-acetylmuramoyl-L-alanyl-D-glutamyl-meso-2,6-diaminopimeloyl-D-alanyl-D-alanine in the cytosol. Phospho-N-acetylmuramoyl-pentapeptide-transferase (meso-2,6-diaminopimelate) (EC 2.7.8.13), encoded by SGL_RS16390.
- Undecaprenyl-diphospho-N-acetylmuramoyl-L-alanyl-D-glutamyl-meso-2,6-diaminopimeloyl-D-alanyl-D-alanine + UDP-N-acetyl-D-glucosamine => H+ + UDP + Undecaprenyl-diphospho-N-acetylmuramoyl-(N-acetylglucosamine)-L-ala-D-glu-meso-2,6-diaminopimeloyl-D-ala-D-ala in the cytosol. UDP-N-acetylglucosamine-N-acetylmuramyl-(pentapeptide)pyrophosphoryl-undecaprenol N-acetylglucosamine transferase (EC 2.4.1.227), encoded by SGL_RS17830.
- H+ + UTP + D-Glucose 1-phosphate <=> Diphosphate + UDPglucose in the cytosol. UTP-glucose-1-phosphate uridylyltransferase (irreversible) (EC 2.7.7.64, 2.7.7.9), encoded by SGL_RS15915.
- D-Glutamate <=> L-Glutamate in the cytosol. Glutamate racemase (EC 5.1.1.3), encoded by SGL_RS08125.
- Acetyl-CoA + D-Glucosamine 1-phosphate => H+ + CoA + N-Acetyl-D-glucosamine 1-phosphate in the cytosol. Glucosamine-1-phosphate N-acetyltransferase (EC 2.3.1.157, 2.3.1.4), encoded by SGL_RS16850.
- H+ + UTP + N-Acetyl-D-glucosamine 1-phosphate => Diphosphate + UDP-N-acetyl-D-glucosamine in the cytosol. UDP-N-acetylglucosamine diphosphorylase (EC 2.7.7.23), encoded by SGL_RS16850.
- Phosphoenolpyruvate + UDP-N-acetyl-D-glucosamine => Phosphate + UDP-N-acetyl-3-O-(1-carboxyvinyl)-D-glucosamine in the cytosol. UDP-N-acetylglucosamine 1-carboxyvinyltransferase (EC 2.5.1.7), encoded by SGL_RS13460.
- H+ + NADPH + UDP-N-acetyl-3-O-(1-carboxyvinyl)-D-glucosamine => NADP+ + UDP-N-acetylmuramate in the cytosol. UDP-N-acetylenolpyruvoylglucosamine reductase (EC 1.3.1.98), encoded by SGL_RS17055.
- ATP + L-Alanine + UDP-N-acetylmuramate => ADP + H+ + Phosphate + UDP-N-acetylmuramoyl-L-alanine in the cytosol. UDP-N-acetylmuramoyl-L-alanine synthetase (EC 6.3.2.8), encoded by SGL_RS17050.
- ATP + D-Glutamate + UDP-N-acetylmuramoyl-L-alanine => ADP + H+ + Phosphate + UDP-N-acetylmuramoyl-L-alanyl-D-glutamate in the cytosol. UDP-N-acetylmuramoyl-L-alanyl-D-glutamate synthetase (EC 6.3.2.9), encoded by SGL_RS07755.
- ATP + Meso-2,6-Diaminoheptanedioate + UDP-N-acetylmuramoyl-L-alanyl-D-glutamate => ADP + H+ + Phosphate + UDP-N-acetylmuramoyl-L-alanyl-D-gamma-glutamyl-meso-2,6-diaminopimelate in the cytosol. UDP-N-acetylmuramoyl-L-alanyl-D-glutamyl-meso-2,6-diaminopimelate synthetase (EC 6.3.2.13), encoded by SGL_RS16625.
- H+ + DTTP + D-Glucose 1-phosphate => Diphosphate + DTDPglucose in the cytosol. Glucose-1-phosphate thymidylyltransferase (EC 2.7.7.24), encoded by SGL_RS13560.
- DTDPglucose => H2O + DTDP-4-dehydro-6-deoxy-D-glucose in the cytosol. DTDPglucose 4,6-dehydratase (EC 4.2.1.46), encoded by SGL_RS09825 or SGL_RS15130.
- DTDP-4-dehydro-6-deoxy-D-glucose => DTDP-4-dehydro-6-deoxy-L-mannose in the cytosol. DTDP-4-dehydrorhamnose 3,5-epimerase (EC 5.1.3.13), encoded by SGL_RS03555 or SGL_RS12335.
- H+ + NADPH + DTDP-4-dehydro-6-deoxy-L-mannose => NADP+ + DTDP-L-rhamnose in the cytosol. DTDP-4-dehydrorhamnose reductase (EC 1.1.1.133), encoded by SGL_RS02095.
- L-Glutamine + D-Fructose 6-phosphate => L-Glutamate + D-Glucosamine 6-phosphate in the cytosol. Glutamine-fructose-6-phosphate transaminase (EC 2.6.1.16), encoded by SGL_RS02630.
- D-Glucosamine 1-phosphate <=> D-Glucosamine 6-phosphate in the cytosol. Phosphoglucosamine mutase (EC 5.4.2.10), encoded by SGL_RS07655.
- H+ + GDP + D-Mannose 1-phosphate => Phosphate + GDP-D-mannose in the cytosol. Mannose-1-phosphate guanylyltransferase (GDP) (EC 2.7.7.22), encoded by SGL_RS10610 or SGL_RS06150.
- GDP-D-mannose => H2O + GDP-4-dehydro-6-deoxy-D-mannose in the cytosol. GDP-D-mannose dehydratase (EC 4.2.1.47), encoded by SGL_RS01905 or SGL_RS03665.
- H2O + 1D-myo-Inositol 1-phosphate => Phosphate + Myo-Inositol in the cytosol. Myo-inositol 1-phosphatase (EC 3.1.3.25), encoded by SGL_RS17125 or SGL_RS10525 or SGL_RS08510.
- H2O + Undecaprenyl diphosphate => H+ + Phosphate + Undecaprenyl phosphate in the cytosol. Undecaprenyl-diphosphatase, encoded by SGL_RS13530.

Genes: SGL_RS08755, SGL_RS07245, SGL_RS12965, SGL_RS00360, SGL_RS05665, SGL_RS09720, SGL_RS07575, SGL_RS15915, SGL_RS04250, SGL_RS08125, SGL_RS01905, SGL_RS03665, SGL_RS16850, SGL_RS13560, SGL_RS02630, SGL_RS10610, SGL_RS06150, SGL_RS17125, SGL_RS10525, SGL_RS08510, SGL_RS16390, SGL_RS17055, SGL_RS07655, SGL_RS02095, SGL_RS03555, SGL_RS12335, SGL_RS09825, SGL_RS15130, SGL_RS13530, SGL_RS16625, SGL_RS13460, SGL_RS17830, SGL_RS07755, SGL_RS17050, SGL_RS10140